PlantCoreMetabolism v1.3.0 (cropsinsilico/tissue-specific-FBA-models): cholinebiosynthesisI
Organism: an organism or community that the file does not name
4 reactions and 36 genes.

1. RXN-5642:NIL (RXN_5642_c), EC 2.1.1.103
   0.12 CPD-406 + 0.88 CPD-406 + S-ADENOSYLMETHIONINE => 0.88 CPD-5441 + 0.12 CPD-5441 + ADENOSYL-HOMO-CYS  (cytoplasm)
   Genes: Glyma.18G299900 or Glyma.07G102700 or Glyma.05G246500

2. RXN-5643:NIL (RXN_5643_c), EC 2.1.1.103
   S-ADENOSYLMETHIONINE + 0.12 CPD-5441 + 0.88 CPD-5441 => 0.06 PHOSPHORYL-CHOLINE + 0.06 H+ + ADENOSYL-HOMO-CYS + 0.94 PHOSPHORYL-CHOLINE  (cytoplasm)
   Genes: Glyma.18G034800 or Glyma.10G006100 or Glyma.11G222800 or Glyma.07G102700 or Glyma.10G037900 or Glyma.03G164300 or Glyma.02G250400 or Glyma.20G209000 or Glyma.10G181400 or Glyma.19G165700 or Glyma.13G124400 or Glyma.08G048600 or Glyma.14G066200 or Glyma.05G246500 or Glyma.18G299900 or Glyma.02G002900

3. RXN-5641:NIL (RXN_5641_c), EC 4.1.1.-
   L-Serine + H+ => ETHANOL-AMINE + CARBON-DIOXIDE  (cytoplasm)
   Genes: Glyma.03G071300 or Glyma.08G181700 or Glyma.08G076400 or Glyma.15G050600 or Glyma.10G226100 or Glyma.10G227600 or Glyma.20G166000 or Glyma.18G290500 or Glyma.10G226200 or Glyma.20G165900

4. ETHANOLAMINE-KINASE-RXN:Ethanolamine kinase (ETHANOLAMINE_KINASE_RXN_c), EC 2.7.1.82
   ETHANOL-AMINE + 0.65 ATP + 0.35 aATP => 0.13 PHOSPHORYL-ETHANOLAMINE + 0.5 ADP + 0.87 PHOSPHORYL-ETHANOLAMINE + 0.5 aADP + 0.72 H+  (cytoplasm)
   Genes: Glyma.04G148300 or Glyma.01G112000 or Glyma.10G221200 or Glyma.20G170300 or Glyma.13G189900 or Glyma.14G073400 or Glyma.06G309300 or Glyma.04G132000 or Glyma.02G078500 or Glyma.06G216800